Biotin metabolism in Saccharomyces cerevisiae S288C
Subsystem of The Consensus Genome-Scale Metabolic Model of Yeast (nsdeshmukh306-ai/cncm-i745-digital-twin), a genome-scale metabolic model of Saccharomyces cerevisiae S288C. It holds 5 reactions and 4 genes.

1. 8-amino-7-oxononanoate synthase (r_0094)
   H+ + L-alanine + pimeloyl-CoA -> 8-amino-7-oxononanoate + CO2 + CoA  (cytoplasm)
   Evidence: PMID 16269718
   Note: model.S(601,77) curated (PR #222)

2. adenosylmethionine-8-amino-7-oxononanoate transaminase (r_0146), EC 2.6.1.62
   8-amino-7-oxononanoate + S-adenosyl-L-methionine <-> 7,8-diaminononanoate + S-adenosyl-4-methylthio-2-oxobutanoate  (cytoplasm)
   Genes: BIO3 [YNR058W]

3. dethiobiotin synthase (r_0335), EC 6.3.3.3
   7,8-diaminononanoate + ATP + CO2 <-> ADP + dethiobiotin + 3 H+ + phosphate  (cytoplasm)
   Genes: BIO4 [YNR057C]

4. biotin synthase (r_0229), EC 2.8.1.6
   dethiobiotin + polysulphur <-> biotin + 2 H+  (cytoplasm)
   Genes: BIO2 [YGR286C]

5. biotin-[acetyl-CoA-carboxylase] ligase (r_0230), EC 6.3.4.-, 6.3.4.10, 6.3.4.11, 6.3.4.15, 6.3.4.9
   ATP + biotin + H+ -> biotinyl-5'-AMP + diphosphate  (cytoplasm)
   Genes: BPL1 [YDL141W]
   Evidence: PMID 9688262